Cardiolipin Biosynthesis CL(22:6(4Z,7Z,10Z,13Z,16Z,19Z)/22:5(4Z,7Z,10Z,13Z,16Z)/22:5(4Z,7Z,10Z,13Z,16Z)/16:1(9Z)) (SMP0254584)

Organism: Homo sapiens
Category: Metabolite Pathway / Metabolic

Description:
Cardiolipin (CL) is an important component of the inner mitochondrial membrane where it constitutes about 20% of the total lipid composition. It is essential for the optimal function of numerous enzymes that are involved in mitochondrial energy metabolism (Wikipedia). Cardiolipin biosynthesis occurs mainly in the mitochondria, but there also exists an alternative synthesis route for CDP-diacylglycerol that takes place in the endoplasmic reticulum. This second route may supplement this pathway. All membrane-localized enzymes are coloured dark green in the image. First, dihydroxyacetone phosphate (or glycerone phosphate) from glycolysis is used by the cytosolic enzyme glycerol-3-phosphate dehydrogenase [NAD(+)] to synthesize sn-glycerol 3-phosphate. Second, the mitochondrial outer membrane enzyme glycerol-3-phosphate acyltransferase esterifies an acyl-group to the sn-1 position of sn-glycerol 3-phosphate to form 1-acyl-sn-glycerol 3-phosphate (lysophosphatidic acid or LPA). Third, the enzyme 1-acyl-sn-glycerol-3-phosphate acyltransferase converts LPA into phosphatidic acid (PA or 1,2-diacyl-sn-glycerol 3-phosphate) by esterifying an acyl-group to the sn-2 position of the glycerol backbone. PA is then transferred to the inner mitochondrial membrane to continue cardiolipin synthesis. Fourth, magnesium-dependent phosphatidate cytidylyltransferase catalyzes the conversion of PA into CDP-diacylglycerol. Fifth, CDP-diacylglycerol--glycerol-3-phosphate 3-phosphatidyltransferase synthesizes phosphatidylglycerophosphate (PGP). Sixth, phosphatidylglycerophosphatase and protein-tyrosine phosphatase dephosphorylates PGP to form phosphatidylglycerol (PG). Last, cardiolipin synthase catalyzes the synthesis of cardiolipin by transferring a phosphatidyl group from a second CDP-diacylglycerol to PG. It requires a divalent metal cation cofactor.

Reactions among these elements:
1. Dihydroxyacetone phosphate + NADH => Glycerol 3-phosphate + NAD; enzyme: Glycerol-3-phosphate dehydrogenase [NAD(+)], cytoplasmic (GPD1)
2. Docosahexaenoyl-CoA + Glycerol 3-phosphate => Coenzyme A + LysoPA(22:6(4Z,7Z,10Z,13Z,16Z,19Z)/0:0); enzyme: Glycerol-3-phosphate acyltransferase (GPAM)
3. LysoPA(22:6(4Z,7Z,10Z,13Z,16Z,19Z)/0:0) + Osbondoyl-CoA => PA(22:6(4Z,7Z,10Z,13Z,16Z,19Z)/22:5(4Z,7Z,10Z,13Z,16Z)) + Coenzyme A; enzyme: 1-Acyl-sn-glycerol-3-phosphate acyltransferase epsilon (AGPAT5)
4. Cytidine triphosphate + PA(22:6(4Z,7Z,10Z,13Z,16Z,19Z)/22:5(4Z,7Z,10Z,13Z,16Z)) => Pyrophosphate + CDP-DG(22:6(4Z,7Z,10Z,13Z,16Z,19Z)/22:5(4Z,7Z,10Z,13Z,16Z)); enzyme: Phosphatidate cytidylyltransferase 2 (CDS2)
5. CDP-DG(22:6(4Z,7Z,10Z,13Z,16Z,19Z)/22:5(4Z,7Z,10Z,13Z,16Z)) + Glycerol 3-phosphate => PGP(22:6(4Z,7Z,10Z,13Z,16Z,19Z)/22:5(4Z,7Z,10Z,13Z,16Z)) + Cytidine monophosphate; enzyme: CDP-diacylglycerol--glycerol-3-phosphate 3-phosphatidyltransferase, mitochondrial (PGS1)

Proteins:
Glycerol-3-phosphate dehydrogenase [NAD(+)], cytoplasmic (GPD1, P21695); 1-Acyl-sn-glycerol-3-phosphate acyltransferase epsilon (AGPAT5, Q9NUQ2); Phosphatidate cytidylyltransferase 2 (CDS2, O95674); CDP-diacylglycerol--glycerol-3-phosphate 3-phosphatidyltransferase, mitochondrial (PGS1, Q32NB8); Phosphatidylglycerophosphatase and protein-tyrosine phosphatase 1 (PTPMT1, Q8WUK0); Cardiolipin synthase (CRLS1, Q9UJA2); Glycerol-3-phosphate acyltransferase

Genes in the diagram:
GPAM

Metabolites:
CDP-DG(22:5(4Z,7Z,10Z,13Z,16Z)/16:1(9Z)); CDP-DG(22:6(4Z,7Z,10Z,13Z,16Z,19Z)/22:5(4Z,7Z,10Z,13Z,16Z)); Coenzyme A; Cytidine monophosphate; Cytidine triphosphate; Dihydroxyacetone phosphate; Docosahexaenoyl-CoA; Glycerol 3-phosphate; Hydrogen Ion; LysoPA(22:6(4Z,7Z,10Z,13Z,16Z,19Z)/0:0); NAD; NADH; Osbondoyl-CoA; PA(22:6(4Z,7Z,10Z,13Z,16Z,19Z)/22:5(4Z,7Z,10Z,13Z,16Z)); PG(16:0/16:0); PGP(22:6(4Z,7Z,10Z,13Z,16Z,19Z)/22:5(4Z,7Z,10Z,13Z,16Z)); Phosphate; Pyrophosphate; Water

References:
PMID 16678169, PMID 21173190, PMID 22409430, PMID 18238778, PMID 24549054, PMID 7772607, PMID 14702039, PMID 17974005